Path2Models BMID000000141862: Nicotinate and nicotinamide metabolism
Organism: Bacillus thuringiensis subsp. konkukian (strain 97-27)
20 reactions and 32 genes.
The model assigns no subsystems; reactions are grouped by the KEGG pathway of their KEGG reaction, so a group may be only a fragment of its pathway. Arrows are two-way because the pipeline did not curate directions.

- H(+) + hydrogen peroxide + Iminoaspartate <-> dioxygen + L-aspartate(1-) in the intracellular. L-aspartate:oxygen oxidoreductase (EC 1.4.3.16), encoded by BT9727_4164 or MetaCyc_GJID_4236_MONOMER.
- H(+) + H(+) + Iminoaspartate + NADPH <-> L-aspartate(1-) + NADP(+) in the intracellular. L-aspartate:NADP+ oxidoreductase (deaminating) (EC 1.4.1.21), encoded by BT9727_4164.
- H(+) + H(+) + NADH(2-) + Iminoaspartate <-> L-aspartate(1-) + NAD(+) in the intracellular. L-aspartate:NAD+ oxidoreductase (deaminating) (EC 1.4.1.21), encoded by BT9727_4164.
- H(+) + diphosphate(3-) + AMP + NAD(+) <-> NH4(+) + ATP + deamido-NAD(2-) in the intracellular. deamido-NAD+:ammonia ligase (AMP-forming) (EC 6.3.1.5, 6.3.5.1), encoded by BT9727_1826 or MetaCyc_GJID_1912_MONOMER.
- H(+) + nicotinate beta-D-ribonucleotide + ATP <-> diphosphate(3-) + deamido-NAD(2-) in the intracellular. ATP:nicotinamide-nucleotide adenylyltransferase (EC 2.7.7.1, 2.7.7.18), encoded by BT9727_4068 or MetaCyc_GJID_4141_MONOMER.
- H2O + ATP + deamido-NAD(2-) + L-glutamine zwitterion <-> H(+) + diphosphate(3-) + AMP + NAD(+) + L-glutamate in the intracellular. Deamido-NAD+:L-glutamine amido-ligase (AMP-forming) (EC 6.3.1.5, 6.3.5.1), encoded by BT9727_1826.
- H(+) + ATP + beta-nicotinamide D-ribonucleotide <-> diphosphate(3-) + NAD(+) in the intracellular. ATP:nicotinamide-nucleotide adenylyltransferase (EC 2.7.7.1, 2.7.7.18), encoded by BT9727_4068.
- H(+) + NADP(+) + ADP <-> ATP + NAD(+) in the intracellular. ATP:NAD+ 2'-phosphotransferase (EC 2.7.1.23), encoded by BT9727_1102 or BT9727_4376 or MetaCyc_GJID_1192_MONOMER or MetaCyc_GJID_4447_MONOMER.
- NADPH + NAD(+) <-> NADH(2-) + NADP(+) in the intracellular. NADPH:NAD+ oxidoreductase (EC 1.6.1.1, 1.6.1.2), encoded by BT9727_1102 or BT9727_4376.
- H2O + NADP(+) <-> NAD(+) + phosphate in the intracellular. NADP+ 2'-phosphohydrolase (EC 3.1.3.-), no gene assigned.
- H2O + NAD(+) <-> 2 H(+) + AMP + beta-nicotinamide D-ribonucleotide in the intracellular. NAD+ phosphohydrolase (EC 3.6.1.22, 3.6.1.9, 6.5.1.2), no gene assigned.
- H2O + beta-nicotinamide D-ribonucleotide <-> beta-nicotinamide D-riboside + phosphate in the intracellular. Nicotinamide ribonucleotide phosphohydrolase (EC 3.1.3.5), encoded by BT9727_2913 or BT9727_3842 or BT9727_4686 or MetaCyc_GJID_2991_MONOMER or MetaCyc_GJID_3915_MONOMER or MetaCyc_GJID_4777_MONOMER.
- H(+) + nicotinamide + beta-D-ribose <-> beta-nicotinamide D-riboside + H2O in the intracellular. N-ribosylnicotinamide ribohydrolase (EC 3.2.2.1, 3.2.2.3), encoded by BT9727_2170 or BT9727_2642 or BT9727_3310 or BT9727_4813.
- H(+) + nicotinamide + alpha-D-ribose 1-phosphate(2-) <-> beta-nicotinamide D-riboside + phosphate in the intracellular. N-Ribosylnicotinamide:orthophosphate ribosyltransferase (EC 2.4.2.1), encoded by BT9727_1345 or BT9727_3827.
- 2 H(+) + 5-phosphoribosyl diphosphate + quinolinate(2-) <-> diphosphate(3-) + CO(2) + nicotinate beta-D-ribonucleotide in the intracellular. Nicotinate-nucleotide:pyrophosphate phosphoribosyltransferase (carboxylating) (EC 2.4.2.19), encoded by BT9727_4163 or MetaCyc_GJID_4235_MONOMER.
- nicotinate beta-D-ribonucleotide + H2O <-> beta-D-ribosylnicotinate + phosphate in the intracellular. Nicotinate D-ribonucleotide phosphohydrolase (EC 3.1.3.5), encoded by BT9727_2913 or BT9727_3842 or BT9727_4686.
- H(+) + nicotinate + alpha-D-ribose 1-phosphate(2-) <-> beta-D-ribosylnicotinate + phosphate in the intracellular. Nicotinate D-ribonucleoside:orthophosphate ribosyltransferase (EC 2.4.2.1), encoded by BT9727_1345 or BT9727_3827.
- H(+) + nicotinate + 5-phosphoribosyl diphosphate <-> diphosphate(3-) + nicotinate beta-D-ribonucleotide in the intracellular. Nicotinate D-ribonucleotide:diphosphate phosphoribosyltransferase (EC 2.4.2.11), encoded by BT9727_0507 or BT9727_4421 or MetaCyc_GJID_583_MONOMER or MetaCyc_GJID_4491_MONOMER.
- H2O + nicotinamide <-> NH4(+) + nicotinate in the intracellular. Nicotinamide amidohydrolase (EC 3.5.1.19), encoded by MetaCyc_GJID_22_MONOMER or MetaCyc_GJID_2126_MONOMER.
- Iminoaspartate + glycerone phosphate <-> 2 H2O + quinolinate(2-) + phosphate in the intracellular. glycerone phosphate:iminosuccinate alkyltransferase (cyclizing) (EC 2.5.1.72), encoded by BT9727_4162 or MetaCyc_GJID_4234_MONOMER.